Pathway: Viral life cycle - HIV-1 - Pantoea ananatis LMG 20103
KEGG pathway pam03250
Organism: Pantoea ananatis LMG 20103 (Prokaryotes > Bacteria > Enterobacteria > Pantoea)
Derived from the reference map by orthology, which does not show that the pathway is active here.
Class: Genetic Information Processing > Information processing in viruses

## Genes
  ppiA (PANA_3659): PpiA [K03767; EC 5.2.1.8]
